# Ribosome biogenesis in eukaryotes - Cupriavidus sp. EM10
KEGG pathway cupe03008
Organism: Cupriavidus sp. EM10 (Prokaryotes > Bacteria > Betaproteobacteria > Cupriavidus)
Genes are placed on KEGG's reference pathway by orthology. The organism may not use every step.
Only part of this genome's gene assignments is listed here.
Class: Genetic Information Processing > Translation

Ribosomes are the cellular factories responsible for making proteins. In eukaryotes, ribosome biogenesis involves the production and correct assembly of four rRNAs and about 80 ribosomal proteins. It requires hundreds of factors not present in the mature particle. In the absence of these proteins, ribosome biogenesis is stalled and cell growth is terminated even under optimal growth conditions. The primary pre-rRNA transcript is assembled into the 90S pre-ribosome, which contains both 40S and 60S assembly factors. Within this complex, the pre-rRNA is cleaved. pre-60S ribosomes are subjected to several sequential processing steps in the nucleoplasm involving numerous assembly intermediates before it is exported to the cytoplasm and matured into the 60S ribosomal subunit. The pre-40S ribosome is matured to the small ribosomal subunit in the cytoplasm by cleavage.

Genes
* rnc (KLP38_11235): ribonuclease III [K03685; EC 3.1.26.3]
* orn (KLP38_11930): oligoribonuclease [K13288; EC 3.1.-.-]
